Path2Models BMID000000142801: D-Alanine metabolism
Organism: Klebsiella pneumoniae KCTC 2242
2 reactions and 3 genes.
The model assigns no subsystems; reactions are grouped by the KEGG pathway of their KEGG reaction, so a group may be only a fragment of its pathway. Arrows are two-way because the pipeline did not curate directions.

- H(+) + D-alanyl-D-alanine + ADP + phosphate ⇌ 2 D-alanine zwitterion + ATP in the intracellular. D-alanine:D-alanine ligase (ADP-forming) (EC 6.3.2.4), encoded by KPN2242_02915.
- D-alanine zwitterion ⇌ L-alanine zwitterion in the intracellular. alanine racemase (EC 5.1.1.1), encoded by KPN2242_00240 or KPN2242_14500.